A KEGG organism pathway
Organism: Haematobacter massiliensis (Prokaryotes > Bacteria > Alphaproteobacteria > Haematobacter) (part 2 of 2)
Projected from a reference pathway through KEGG orthologs, so not all of it need apply to this organism.

Reaction sequence 12 (genes listed for only part of it)
(8) 3-Hydroxypimeloyl-[acp] methyl ester => Enoylpimeloyl-[acp] methyl ester. 3-Hydroxypimeloyl-[acp] methyl ester <=> Enoylpimeloyl-[acp] methyl ester + H2O (R10121, EC 4.2.1.59). Catalysed by 3-hydroxyacyl-[acyl-carrier-protein] dehydratase: fabZ.
(9) Enoylpimeloyl-[acp] methyl ester => Pimeloyl-[acyl-carrier protein] methyl ester. Enoylpimeloyl-[acp] methyl ester + NADPH + H+ <=> Pimeloyl-[acyl-carrier protein] methyl ester + NADP+ (R10122, EC 1.3.1.10). Catalysed by enoyl-[acyl-carrier protein] reductase I: fabI, HmaOT1_04885.
(10) Pimeloyl-[acyl-carrier protein] methyl ester => Pimeloyl-[acyl-carrier protein]. Reaction R09725. No gene is listed for this step.

Reaction sequence 13 (genes listed for only part of it)
(1) GTP => 2,5-Diamino-6-(5-phospho-D-ribosylamino)pyrimidin-4(3H)-one. GTP + 4 H2O <=> Formate + 2,5-Diamino-6-(5-phospho-D-ribosylamino)pyrimidin-4(3H)-one + 2 Orthophosphate (R00425, EC 3.5.4.25). Catalysed by GTP cyclohydrolase II: ribA (HmaOT1_01830); 3,4-dihydroxy 2-butanone 4-phosphate synthase / GTP cyclohydrolase II: ribB (HmaOT1_08765).
(2) 2,5-Diamino-6-(5-phospho-D-ribosylamino)pyrimidin-4(3H)-one => 5-Amino-6-(5'-phosphoribosylamino)uracil. 2,5-Diamino-6-(5-phospho-D-ribosylamino)pyrimidin-4(3H)-one + H2O <=> 5-Amino-6-(5'-phosphoribosylamino)uracil + Ammonia (R03459, EC 3.5.4.26). Catalysed by diaminohydroxyphosphoribosylaminopyrimidine deaminase / 5-amino-6-(5-phosphoribosylamino)uracil reductase: ribD (HmaOT1_08775).
(3) 5-Amino-6-(5'-phosphoribosylamino)uracil => 5-Amino-6-(5'-phospho-D-ribitylamino)uracil. 5-Amino-6-(5'-phospho-D-ribitylamino)uracil + NADP+ <=> 5-Amino-6-(5'-phosphoribosylamino)uracil + NADPH + H+ (R03458, EC 1.1.1.193). Catalysed by diaminohydroxyphosphoribosylaminopyrimidine deaminase / 5-amino-6-(5-phosphoribosylamino)uracil reductase: ribD.
(4) 5-Amino-6-(5'-phospho-D-ribitylamino)uracil => 5-Amino-6-(1-D-ribitylamino)uracil. Reaction R07280. No gene is listed for this step.
(5) New starting compound: D-Ribulose 5-phosphate => L-3,4-Dihydroxybutan-2-one 4-phosphate. D-Ribulose 5-phosphate <=> L-3,4-Dihydroxybutan-2-one 4-phosphate + Formate (R07281, EC 4.1.99.12). Catalysed by 3,4-dihydroxy 2-butanone 4-phosphate synthase / GTP cyclohydrolase II: ribB.
(6) 5-Amino-6-(1-D-ribitylamino)uracil + L-3,4-Dihydroxybutan-2-one 4-phosphate => 6,7-Dimethyl-8-(D-ribityl)lumazine. 5-Amino-6-(1-D-ribitylamino)uracil + L-3,4-Dihydroxybutan-2-one 4-phosphate <=> 6,7-Dimethyl-8-(D-ribityl)lumazine + 2 H2O + Orthophosphate (R04457, EC 2.5.1.78). Catalysed by 6,7-dimethyl-8-ribityllumazine synthase: HmaOT1_08760.
(7) 6,7-Dimethyl-8-(D-ribityl)lumazine => Riboflavin. 2 6,7-Dimethyl-8-(D-ribityl)lumazine <=> Riboflavin + 5-Amino-6-(1-D-ribitylamino)uracil (R00066, EC 2.5.1.9). Catalysed by riboflavin synthase: HmaOT1_08770, HmaOT1_18310.
(8) Riboflavin => FMN. Reaction R00549. No gene is listed for this step.
(9) FMN => FAD. Reaction R00161. No gene is listed for this step.

Reaction sequence 14
(1) L-Glutamine => Carbamoyl phosphate. 2 ATP + L-Glutamine + HCO3- + H2O <=> 2 ADP + Orthophosphate + L-Glutamate + Carbamoyl phosphate (R00575, EC 6.3.5.5). Catalysed by carbamoyl-phosphate synthase large subunit: carB (HmaOT1_03345); carbamoyl-phosphate synthase small subunit: carA (HmaOT1_11070).
(2) Carbamoyl phosphate => N-Carbamoyl-L-aspartate. Carbamoyl phosphate + L-Aspartate <=> Orthophosphate + N-Carbamoyl-L-aspartate (R01397, EC 2.1.3.2). Catalysed by aspartate carbamoyltransferase catalytic subunit: HmaOT1_03750.
(3) N-Carbamoyl-L-aspartate => (S)-Dihydroorotate. (S)-Dihydroorotate + H2O <=> N-Carbamoyl-L-aspartate (R01993, EC 3.5.2.3). Catalysed by dihydroorotase: HmaOT1_02080, HmaOT1_03740.
(4) (S)-Dihydroorotate => Orotate. (S)-Dihydroorotate + Quinone <=> Orotate + Hydroquinone (R01868, EC 1.3.5.2). Catalysed by dihydroorotate dehydrogenase: HmaOT1_03520.
(5) Orotate + 5-Phospho-alpha-D-ribose 1-diphosphate => Orotidine 5'-phosphate. Orotidine 5'-phosphate + Diphosphate <=> Orotate + 5-Phospho-alpha-D-ribose 1-diphosphate (R01870, EC 2.4.2.10). Catalysed by orotate phosphoribosyltransferase: HmaOT1_02075.
(6) Orotidine 5'-phosphate => UMP. Orotidine 5'-phosphate <=> UMP + CO2 (R00965, EC 4.1.1.23). Catalysed by orotidine-5'-phosphate decarboxylase: HmaOT1_01970.

Reaction sequence 15 (genes listed for only part of it)
(1) Chorismate <=> 4-Hydroxybenzoate. Reaction R01302. No gene is listed for this step.
(2) 4-Hydroxybenzoate + all-trans-Polyprenyl diphosphate => 4-Hydroxy-3-polyprenylbenzoate. all-trans-Polyprenyl diphosphate + 4-Hydroxybenzoate <=> 4-Hydroxy-3-polyprenylbenzoate + Diphosphate (R05000, EC 2.5.1.39). Catalysed by 4-hydroxybenzoate polyprenyltransferase: HmaOT1_03710.
(3) 4-Hydroxy-3-polyprenylbenzoate => 2-Polyprenylphenol. Reaction R04985. No gene is listed for this step.
(4) 2-Polyprenylphenol => 2-Polyprenyl-6-hydroxyphenol. Reaction R08768. No gene is listed for this step.
(5) 2-Polyprenyl-6-hydroxyphenol => 2-Polyprenyl-6-methoxyphenol. 2-Polyprenyl-6-hydroxyphenol + S-Adenosyl-L-methionine <=> 2-Polyprenyl-6-methoxyphenol + S-Adenosyl-L-homocysteine (R08769, EC 2.1.1.222). Catalysed by 2-polyprenyl-6-hydroxyphenyl methylase / 3-demethylubiquinone-9 3-methyltransferase: ubiG (HmaOT1_13010).
(6) 2-Polyprenyl-6-methoxyphenol => 2-Methoxy-6-all-trans-polyprenyl-1,4-benzoquinol. 2-Polyprenyl-6-methoxyphenol + Oxygen <=> 2-Methoxy-6-all-trans-polyprenyl-1,4-benzoquinol + H2O (R12658, EC 1.14.13.-). Catalysed by 2-octaprenyl-6-methoxyphenol hydroxylase: HmaOT1_05925, HmaOT1_11100.
(7) 2-Methoxy-6-all-trans-polyprenyl-1,4-benzoquinol => 5-Methoxy-2-methyl-3-(all-trans-polyprenyl)benzene-1,4-diol. S-Adenosyl-L-methionine + 2-Methoxy-6-all-trans-polyprenyl-1,4-benzoquinol <=> S-Adenosyl-L-homocysteine + 5-Methoxy-2-methyl-3-(all-trans-polyprenyl)benzene-1,4-diol (R09737, EC 2.1.1.201). Catalysed by demethylmenaquinone methyltransferase / 2-methoxy-6-polyprenyl-1,4-benzoquinol methylase: ubiE (HmaOT1_02520).
(8) 5-Methoxy-2-methyl-3-(all-trans-polyprenyl)benzene-1,4-diol => 3-Demethylubiquinol. Reaction R12067. No gene is listed for this step.
(9) 3-Demethylubiquinol => Ubiquinol. S-Adenosyl-L-methionine + 3-Demethylubiquinol <=> S-Adenosyl-L-homocysteine + Ubiquinol (R12657, EC 2.1.1.64). Catalysed by 2-polyprenyl-6-hydroxyphenyl methylase / 3-demethylubiquinone-9 3-methyltransferase: ubiG.

Reaction sequence 16 (genes listed for only part of it)
(1) D-Erythrose 4-phosphate <=> 4-Phospho-D-erythronate. Reaction R01825. No gene is listed for this step.
(2) 4-Phospho-D-erythronate <=> 2-Oxo-3-hydroxy-4-phosphobutanoate. Reaction R04210. No gene is listed for this step.
(3) 2-Oxo-3-hydroxy-4-phosphobutanoate <=> O-Phospho-4-hydroxy-L-threonine. O-Phospho-4-hydroxy-L-threonine + 2-Oxoglutarate <=> 2-Oxo-3-hydroxy-4-phosphobutanoate + L-Glutamate (R05085, EC 2.6.1.52). Catalysed by phosphoserine aminotransferase: HmaOT1_05825.
(4) O-Phospho-4-hydroxy-L-threonine => 2-Amino-3-oxo-4-phosphonooxybutyrate. O-Phospho-4-hydroxy-L-threonine + NAD+ <=> 2-Amino-3-oxo-4-phosphonooxybutyrate + NADH + H+ (R05681, EC 1.1.1.262). Catalysed by 4-hydroxythreonine-4-phosphate dehydrogenase: pdxA (HmaOT1_09145).
(5) 2-Amino-3-oxo-4-phosphonooxybutyrate => 3-Amino-2-oxopropyl phosphate. 2-Amino-3-oxo-4-phosphonooxybutyrate <=> 3-Amino-2-oxopropyl phosphate + CO2 (R07406, EC 1.1.1.262). Catalysed by 4-hydroxythreonine-4-phosphate dehydrogenase: pdxA.
(6) 3-Amino-2-oxopropyl phosphate => Pyridoxine phosphate. 3-Amino-2-oxopropyl phosphate + 1-Deoxy-D-xylulose 5-phosphate <=> Pyridoxine phosphate + Orthophosphate + 2 H2O (R05838, EC 2.6.99.2). Catalysed by pyridoxine 5-phosphate synthase: HmaOT1_02330.
(7) Pyridoxine phosphate => Pyridoxal phosphate. Pyridoxine phosphate + Oxygen <=> Hydrogen peroxide + Pyridoxal phosphate (R00278, EC 1.4.3.5). Catalysed by pyridoxamine 5'-phosphate oxidase: pdxH (HmaOT1_05750).

Reaction sequence 17 (genes listed for only part of it)
(1) L-Valine <=> 3-Methyl-2-oxobutanoic acid. L-Valine + 2-Oxoglutarate <=> 3-Methyl-2-oxobutanoic acid + L-Glutamate (R01214, EC 2.6.1.42). Catalysed by branched-chain amino acid aminotransferase: HmaOT1_05295, HmaOT1_12310.
(2) 3-Methyl-2-oxobutanoic acid => 2-Dehydropantoate. 5,10-Methylenetetrahydrofolate + 3-Methyl-2-oxobutanoic acid + H2O <=> Tetrahydrofolate + 2-Dehydropantoate (R01226, EC 2.1.2.11). Catalysed by 3-methyl-2-oxobutanoate hydroxymethyltransferase: panB (HmaOT1_18245).
(3) 2-Dehydropantoate => (R)-Pantoate. Reaction R02472. No gene is listed for this step.
(4) New starting compound: L-Aspartate => beta-Alanine. Reaction R00489. No gene is listed for this step.
(5) (R)-Pantoate + beta-Alanine => Pantothenate. ATP + (R)-Pantoate + beta-Alanine <=> AMP + Diphosphate + Pantothenate (R02473, EC 6.3.2.1). Catalysed by pantoate--beta-alanine ligase: HmaOT1_18250.

Reaction sequence 18 (genes listed for only part of it)
(1) Pimeloyl-[acyl-carrier protein] => 8-Amino-7-oxononanoate. Pimeloyl-[acyl-carrier protein] + L-Alanine <=> 8-Amino-7-oxononanoate + Acyl-carrier protein + CO2 (R10124, EC 2.3.1.47). Catalysed by 8-amino-7-oxononanoate synthase: HmaOT1_13315.
(2) New starting compound: Pimeloyl-CoA => 8-Amino-7-oxononanoate. Pimeloyl-CoA + L-Alanine <=> 8-Amino-7-oxononanoate + CoA + CO2 (R03210, EC 2.3.1.47). Catalysed by 8-amino-7-oxononanoate synthase: HmaOT1_13315.
(3) 8-Amino-7-oxononanoate => 7,8-Diaminononanoate. Reaction R03231. No gene is listed for this step.
(4) 7,8-Diaminononanoate => Dethiobiotin. Reaction R03182. No gene is listed for this step.
(5) Dethiobiotin => Biotin. Dethiobiotin + Sulfur donor + 2 S-Adenosyl-L-methionine + 2 e- + 2 H+ <=> Biotin + 2 L-Methionine + 2 5'-Deoxyadenosine (R01078, EC 2.8.1.6). Catalysed by biotin synthase: bioB (HmaOT1_00995).

Further reactions
1-Deoxy-D-xylulose 5-phosphate + Iminoglycine + Thiocarboxy-[sulfur-carrier protein] => 2-[(2R,5Z)-2-Carboxy-4-methylthiazol-5(2H)-ylidene]ethyl phosphate. 1-Deoxy-D-xylulose 5-phosphate + Iminoglycine + Thiocarboxy-[sulfur-carrier protein] <=> 2-[(2R,5Z)-2-Carboxy-4-methylthiazol-5(2H)-ylidene]ethyl phosphate + Sulfur-carrier protein + 2 H2O (R10247, EC 2.8.1.10). Catalysed by thiazole synthase: HmaOT1_16735.
4-Amino-2-methyl-5-(phosphooxymethyl)pyrimidine => 4-Amino-5-hydroxymethyl-2-methylpyrimidine diphosphate. ATP + 4-Amino-2-methyl-5-(phosphooxymethyl)pyrimidine <=> ADP + 4-Amino-5-hydroxymethyl-2-methylpyrimidine diphosphate (R04509, EC 2.7.4.7). Catalysed by hydroxymethylpyrimidine/phosphomethylpyrimidine kinase: thiD (HmaOT1_16750).
4-Amino-5-hydroxymethyl-2-methylpyrimidine diphosphate + 2-(2-Carboxy-4-methylthiazol-5-yl)ethyl phosphate => Thiamin monophosphate. 4-Amino-5-hydroxymethyl-2-methylpyrimidine diphosphate + 2-(2-Carboxy-4-methylthiazol-5-yl)ethyl phosphate <=> Thiamin monophosphate + Diphosphate + CO2 (R10712, EC 2.5.1.3). Catalysed by thiamine-phosphate pyrophosphorylase: HmaOT1_08265, HmaOT1_16730.
Demethylmenaquinol => Menaquinol. Demethylmenaquinol + S-Adenosyl-L-methionine <=> Menaquinol + S-Adenosyl-L-homocysteine (R09736, EC 2.1.1.163). Catalysed by demethylmenaquinone methyltransferase / 2-methoxy-6-polyprenyl-1,4-benzoquinol methylase: ubiE.
Coproporphyrin III => Fe-coproporphyrin III. Fe-coproporphyrin III + 2 H+ <=> Coproporphyrin III + Fe2+ (R11329, EC 4.99.1.9). Catalysed by protoporphyrin/coproporphyrin ferrochelatase: HmaOT1_03115.
L-Formylkynurenine => L-Kynurenine. L-Formylkynurenine + H2O <=> Formate + L-Kynurenine (R01959, EC 3.5.1.9). Catalysed by arylformamidase: HmaOT1_02445.
3-Hydroxy-L-kynurenine => 3-Hydroxyanthranilate. 3-Hydroxy-L-kynurenine + H2O <=> 3-Hydroxyanthranilate + L-Alanine (R02668, EC 3.7.1.3). Catalysed by kynureninase: kynU (HmaOT1_02440).
Nicotinate D-ribonucleotide => Deamino-NAD+. ATP + Nicotinate D-ribonucleotide <=> Diphosphate + Deamino-NAD+ (R03005, EC 2.7.7.18). Catalysed by nicotinate-nucleotide adenylyltransferase: HmaOT1_02955.
Deamino-NAD+ => NAD+. ATP + Deamino-NAD+ + Ammonia <=> AMP + Diphosphate + NAD+ (R00189, EC 6.3.1.5). Catalysed by NAD+ synthase: HmaOT1_05100.
Glycine => Iminoglycine. Glycine + Oxygen <=> Iminoglycine + Hydrogen peroxide (R07463, EC 1.4.3.19). Catalysed by glycine oxidase: HmaOT1_04460, HmaOT1_16745.
Glycine => 5-Aminolevulinate. Succinyl-CoA + Glycine <=> 5-Aminolevulinate + CoA + CO2 (R00830, EC 2.3.1.37). Catalysed by 5-aminolevulinate synthase: hemA (HmaOT1_08935).
Sirohydrochlorin => Siroheme. Siroheme + 2 H+ <=> Fe2+ + Sirohydrochlorin (R02864, EC 4.99.1.4). Catalysed by uroporphyrin-III C-methyltransferase / precorrin-2 dehydrogenase / sirohydrochlorin ferrochelatase: cobA.
7,8-Dihydroneopterin => 6-(Hydroxymethyl)-7,8-dihydropterin. 7,8-Dihydroneopterin <=> Glycolaldehyde + 6-(Hydroxymethyl)-7,8-dihydropterin (R03504, EC 4.1.2.25). Catalysed by 7,8-dihydroneopterin aldolase/epimerase/oxygenase: HmaOT1_04685.
6-(Hydroxymethyl)-7,8-dihydropterin => Dihydropteroate. 6-(Hydroxymethyl)-7,8-dihydropterin + 4-Aminobenzoate <=> Dihydropteroate + H2O (R03066, EC 2.5.1.15). Catalysed by dihydropteroate synthase: folP (HmaOT1_04690).
6-Hydroxymethyl-7,8-dihydropterin diphosphate => Dihydropteroate. 6-Hydroxymethyl-7,8-dihydropterin diphosphate + 4-Aminobenzoate <=> Diphosphate + Dihydropteroate (R03067, EC 2.5.1.15). Catalysed by dihydropteroate synthase: folP.
Dihydropteroate => Dihydrofolate. ATP + Dihydropteroate + L-Glutamate <=> ADP + Orthophosphate + Dihydrofolate (R02237, EC 6.3.2.12, 6.3.2.17). Catalysed by dihydrofolate synthase / folylpolyglutamate synthase: HmaOT1_12200.
D-Glucose 1-phosphate => UDP-glucose. UTP + D-Glucose 1-phosphate <=> Diphosphate + UDP-glucose (R00289, EC 2.7.7.9). Catalysed by UTP--glucose-1-phosphate uridylyltransferase: galU (HmaOT1_03210).
UDP-glucose => UDP-glucuronate. UDP-glucose + H2O + 2 NAD+ <=> UDP-glucuronate + 2 NADH + 2 H+ (R00286, EC 1.1.1.22). Catalysed by UDPglucose 6-dehydrogenase: HmaOT1_00445.
Thiamine => Thiamin diphosphate. ATP + Thiamine <=> AMP + Thiamin diphosphate (R00619, EC 2.7.6.2). Catalysed by thiamine pyrophosphokinase: HmaOT1_09460.
3-Aminopropanal => beta-Alanine. 3-Aminopropanal + NAD+ + H2O <=> beta-Alanine + NADH + H+ (R00904, EC 1.2.1.3). Catalysed by aldehyde dehydrogenase (NAD+): HmaOT1_07435, HmaOT1_09300.
Phylloquinone => Phylloquinol. Phylloquinone + NADH + H+ <=> Phylloquinol + NAD+ (R03816, EC 1.6.5.2). Catalysed by NAD(P)H dehydrogenase (quinone): HmaOT1_08105.
Heme => Heme O. Heme + H2O + trans,trans-Farnesyl diphosphate <=> Heme O + Diphosphate (R07411, EC 2.5.1.141). Catalysed by heme o synthase: HmaOT1_13175.
Heme O => Heme A. Heme O + H2O + 2 Acceptor <=> Heme A + 2 Reduced acceptor (R07412, EC 1.17.99.9). Catalysed by heme a synthase: HmaOT1_07370.
GTP => 7,8-Dihydroneopterin 3'-triphosphate. GTP + H2O <=> 7,8-Dihydroneopterin 3'-triphosphate + Formate (R00424, EC 3.5.4.16). Catalysed by GTP cyclohydrolase IB: HmaOT1_04635.
4-Methyl-5-(2-phosphooxyethyl)thiazole + 4-Amino-5-hydroxymethyl-2-methylpyrimidine diphosphate => Thiamin monophosphate. 4-Amino-5-hydroxymethyl-2-methylpyrimidine diphosphate + 4-Methyl-5-(2-phosphooxyethyl)thiazole <=> Diphosphate + Thiamin monophosphate (R03223, EC 2.5.1.3). Catalysed by thiamine-phosphate pyrophosphorylase: HmaOT1_08265, HmaOT1_16730.
Menaquinone => Menaquinol. Menaquinone + H+ + NADH <=> Menaquinol + NAD+ (R02964, EC 1.6.5.2). Catalysed by NAD(P)H dehydrogenase (quinone): HmaOT1_08105.
NAD+ => NADP+. ATP + NAD+ <=> ADP + NADP+ (R00104, EC 2.7.1.23). Catalysed by NAD+ kinase: HmaOT1_09975.
Tetrahydrofolate <=> THF-L-glutamate. ATP + Tetrahydrofolate + L-Glutamate <=> ADP + Orthophosphate + THF-L-glutamate (R00942, EC 6.3.2.17). Catalysed by dihydrofolate synthase / folylpolyglutamate synthase: HmaOT1_12200.
UDP-glucuronate <=> UDP-D-galacturonate (R01385, EC 5.1.3.6). Catalysed by UDP-glucuronate 4-epimerase: HmaOT1_00440.
Thiamine => 5-(2-Hydroxyethyl)-4-methylthiazole + 4-Amino-5-hydroxymethyl-2-methylpyrimidine. Thiamine + H2O <=> 4-Amino-5-hydroxymethyl-2-methylpyrimidine + 5-(2-Hydroxyethyl)-4-methylthiazole + H+ (R02133, EC 3.5.99.2). Catalysed by thiaminase (transcriptional activator TenA): HmaOT1_16715.
4-Amino-5-hydroxymethyl-2-methylpyrimidine => 4-Amino-2-methyl-5-(phosphooxymethyl)pyrimidine. ATP + 4-Amino-5-hydroxymethyl-2-methylpyrimidine <=> ADP + 4-Amino-2-methyl-5-(phosphooxymethyl)pyrimidine (R03471, EC 2.7.1.49). Catalysed by hydroxymethylpyrimidine/phosphomethylpyrimidine kinase: thiD.
Enzyme N6-(dihydrolipoyl)lysine <=> Enzyme N6-(lipoyl)lysine. Enzyme N6-(dihydrolipoyl)lysine + NAD+ <=> Enzyme N6-(lipoyl)lysine + NADH + H+ (R07618, EC 1.8.1.4). Catalysed by dihydrolipoyl dehydrogenase: lpdA (HmaOT1_02910), lpdA (HmaOT1_03910), lpdA (HmaOT1_06810).
Pyridoxal <=> Pyridoxal phosphate. ATP + Pyridoxal <=> ADP + Pyridoxal phosphate (R00174, EC 2.7.1.35). Catalysed by pyridoxine kinase: HmaOT1_17745.
L-Methionine => S-Adenosyl-L-methionine. Orthophosphate + Diphosphate + S-Adenosyl-L-methionine <=> ATP + L-Methionine + H2O (R00177, EC 2.5.1.6). Catalysed by S-adenosylmethionine synthetase: HmaOT1_04935.
Nicotinamide => Nicotinate. Nicotinamide + H2O <=> Nicotinate + Ammonia (R01268, EC 3.5.1.19). Catalysed by nicotinamidase/pyrazinamidase: HmaOT1_02510.
Nicotinate => Nicotinate D-ribonucleotide. Nicotinate D-ribonucleotide + Diphosphate + ADP + Orthophosphate <=> Nicotinate + 5-Phospho-alpha-D-ribose 1-diphosphate + ATP + H2O + H+ (R01724, EC 6.3.4.21). Catalysed by nicotinate phosphoribosyltransferase: pncB (HmaOT1_02505).
Cob(I)alamin => Cobamide coenzyme. ATP + Cob(I)alamin <=> Triphosphate + Cobamide coenzyme (R01492, EC 2.5.1.17). Catalysed by cob(I)alamin adenosyltransferase: HmaOT1_10910; cob(I)alamin adenosyltransferase: cobO.
Pyridoxine <=> Pyridoxine phosphate. ATP + Pyridoxine <=> ADP + Pyridoxine phosphate (R01909, EC 2.7.1.35). Catalysed by pyridoxine kinase: HmaOT1_17745.
L-Cysteine => [Enzyme]-S-sulfanylcysteine. [Enzyme]-cysteine + L-Cysteine <=> [Enzyme]-S-sulfanylcysteine + L-Alanine (R07460, EC 2.8.1.7). Catalysed by cysteine desulfurase: HmaOT1_08435.
THF-polyglutamate <=> THF-polyglutamate. ATP + THF-polyglutamate(n) + L-Glutamate <=> ADP + Orthophosphate + THF-polyglutamate(n+1) (R04241, EC 6.3.2.17). Catalysed by dihydrofolate synthase / folylpolyglutamate synthase: HmaOT1_12200.

Other genes on the map
folK (HmaOT1_02310): 2-amino-4-hydroxy-6-hydroxymethyldihydropteridine diphosphokinase [K00950; EC 2.7.6.3]

This pathway is Biosynthesis of cofactors - Haematobacter massiliensis.
KEGG pathway hml01240

Modules complete in this genome
Adenine ribonucleotide biosynthesis, IMP => ADP,ATP (M00049)
Pyrimidine ribonucleotide biosynthesis, UMP => UDP/UTP,CDP/CTP (M00052)
C1-unit interconversion, prokaryotes (M00140)
Glutathione biosynthesis, glutamate => glutathione (M00118)
Coenzyme A biosynthesis, pantothenate => CoA (M00120)
Cobalamin biosynthesis, cobyrinate a,c-diamide => cobalamin (M00122)
Lipoic acid biosynthesis, plants and bacteria, octanoyl-ACP => dihydrolipoyl-E2/H (M00881)
Molybdenum cofactor biosynthesis, GTP => molybdenum cofactor (M00880)
Cobalamin biosynthesis, aerobic, uroporphyrinogen III => precorrin 2 => cobyrinate a,c-diamide (M00925)
